Path2Models BMID000000142526: D-Alanine metabolism
Organism: Streptococcus agalactiae serotype Ia (strain GD201008-001)
3 reactions and 4 genes.
The model assigns no subsystems; reactions are grouped by the KEGG pathway of their KEGG reaction, so a group may be only a fragment of its pathway. Arrows are two-way because the pipeline did not curate directions.

reaction | equation | compartment | EC | gene rule | PMID
D-alanine:D-alanine ligase (ADP-forming) | H(+) + D-alanyl-D-alanine + ADP + phosphate <-> 2 D-alanine zwitterion + ATP | intracellular | 6.3.2.4 | A964_0769 | -
alanine racemase | D-alanine zwitterion <-> L-alanine zwitterion | intracellular | 5.1.1.1 | A964_1588 | -
D-Alanine:poly(ribitol phosphate) ligase (AMP-forming) | H(+) + diphosphate(3-) + AMP + O-D-alanyl-poly(ribitol phosphate) <-> D-alanine zwitterion + poly(ribitol phosphate) + ATP | intracellular | 6.1.1.13 | A964_1709 or A964_1711 | -

Genes: A964_0769, A964_1588, A964_1709, A964_1711